Path2Models BMID000000141252: Aminoacyl-tRNA biosynthesis
Organism: Clostridium novyi (strain NT)
25 reactions and 50 genes.
The model assigns no subsystems; reactions are grouped by the KEGG pathway of their KEGG reaction, so a group may be only a fragment of its pathway. Arrows are two-way because the pipeline did not curate directions.

- (6S)-5,6,7,8-tetrahydrofolate + N-formylmethionyl-tRNA(fMet) <-> 10-formyltetrahydrofolate(2-) + Met-tRNA(Met) in the intracellular. 10-Formyltetrahydrofolate:L-methionyl-tRNA N-formyltransferase (EC 2.1.2.9), encoded by fmt [NT01CX_2244].
- H(+) + diphosphate(3-) + AMP + Met-tRNA(Met) <-> ATP + L-methionine zwitterion + tRNA(Met) in the intracellular. L-Methionine:tRNAMet ligase (AMP-forming) (EC 6.1.1.10), encoded by metG [NT01CX_0697] or MetaCyc_GH98_2261_MONOMER.
- H(+) + ATP + L-cysteine zwitterion + tRNA(Cys) <-> diphosphate(3-) + AMP + L-cysteinyl-tRNA(Cys) in the intracellular. L-Cysteine:tRNA(Cys) ligase (AMP-forming) (EC 6.1.1.16), encoded by cysS [NT01CX_1093] or MetaCyc_GH98_225_MONOMER.
- ATP + L-glutamate + tRNA(Glu) <-> diphosphate(3-) + AMP + L-glutamyl-tRNA(Glu) in the intracellular. L-glutamate:tRNA(Glu) ligase (AMP-forming) (EC 6.1.1.17, 6.1.1.24), encoded by gltX [NT01CX_1614] or MetaCyc_GH98_746_MONOMER.
- H2O + ATP + L-glutamine zwitterion + L-glutamyl-tRNA(Glu) <-> 2 H(+) + ADP + L-glutamate + Gln-tRNA(Gln) + phosphate in the intracellular. Glu-tRNA(Gln):L-glutamine amido-ligase(ADP-forming) (EC 6.3.5.7), encoded by gatB [NT01CX_0430] or gatA [NT01CX_0431] or gatC [NT01CX_0432] or MetaCyc_GH98_1994_MONOMER or MetaCyc_GH98_1995_MONOMER or MetaCyc_GH98_1996_MONOMER.
- H(+) + diphosphate(3-) + AMP + Gln-tRNA(Gln) <-> ATP + L-glutamine zwitterion + tRNA(Gln) in the intracellular. L-Glutamine:tRNA(Gln) ligase (AMP-forming) (EC 6.1.1.18), encoded by NT01CX_RS09030 [NT01CX_0275] or MetaCyc_GH98_1840_MONOMER.
- H2O + ATP + L-glutamine zwitterion + L-aspartyl-tRNA(Asn) <-> 2 H(+) + ADP + L-glutamate + Asn-tRNA(Asn) + phosphate in the intracellular. Asp-tRNA(Asn):L-glutamine amido-ligase (ADP-forming) (EC 6.3.5.6), encoded by gatB [NT01CX_0430] or gatA [NT01CX_0431] or gatC [NT01CX_0432].
- H(+) + diphosphate(3-) + AMP + Asn-tRNA(Asn) <-> L-asparagine zwitterion + ATP + tRNA(Asn) in the intracellular. L-Asparagine:tRNA(Asn) ligase (AMP-forming) (EC 6.1.1.22), encoded by asnS [NT01CX_1233] or MetaCyc_GH98_365_MONOMER.
- H(+) + ATP + tRNA(Gln) + L-glutamate <-> diphosphate(3-) + AMP + L-glutamyl-tRNA(Glu) in the intracellular. L-Glutamate:tRNA(Gln) ligase (AMP-forming) (EC 6.1.1.24), encoded by MetaCyc_GH98_746_MONOMER.
- H(+) + diphosphate(3-) + AMP + L-isoleucyl-tRNA(Ile) <-> L-isoleucine zwitterion + ATP + tRNA(Ile) in the intracellular. L-Isoleucine:tRNA(Ile) ligase (AMP-forming) (EC 6.1.1.5), encoded by ileS [NT01CX_0646] or MetaCyc_GH98_2210_MONOMER.
- H(+) + diphosphate(3-) + AMP + L-histidyl-tRNA(His) <-> L-histidine zwitterion + ATP + tRNA(His) in the intracellular. L-Histidine:tRNA(His) ligase (AMP-forming) (EC 6.1.1.21), encoded by hisS [NT01CX_1848] or MetaCyc_GH98_192_MONOMER or MetaCyc_GH98_980_MONOMER.
- H(+) + diphosphate(3-) + AMP + L-phenylalanyl-tRNA(Phe) <-> ATP + tRNA(Phe) + L-phenylalanine in the intracellular. L-Phenylalanine:tRNA(Ala) ligase (AMP-forming) (EC 6.1.1.20), encoded by pheS [NT01CX_1767] or pheT [NT01CX_1768] or MetaCyc_GH98_899_MONOMER or MetaCyc_GH98_900_MONOMER.
- 2 H(+) + diphosphate(3-) + AMP + Arg-tRNA(Arg) <-> ATP + L-argininium(1+) + tRNA(Arg) in the intracellular. L-Arginine:tRNA(Arg) ligase (AMP-forming) (EC 6.1.1.19), encoded by argS [NT01CX_1587] or MetaCyc_GH98_719_MONOMER.
- H(+) + diphosphate(3-) + AMP + glycyl-tRNA(Gly) <-> glycine + ATP + tRNA(Gly) in the intracellular. glycine:tRNA(Gly) ligase (AMP-forming) (EC 6.1.1.14), encoded by NT01CX_RS00905 [NT01CX_1048] or MetaCyc_GH98_181_MONOMER.
- ATP + L-aspartate(1-) + tRNA(Asp) <-> diphosphate(3-) + AMP + L-aspartyl-tRNA(Asn) in the intracellular. L-Aspartate:tRNA(Asp) ligase (AMP-forming) (EC 6.1.1.12, 6.1.1.23), encoded by aspS [NT01CX_1849] or MetaCyc_GH98_981_MONOMER.
- H(+) + diphosphate(3-) + AMP + L-seryl-tRNA(Ser) <-> ATP + L-serine + tRNA(Ser) in the intracellular. L-Serine:tRNA(Ser) ligase (AMP-forming) (EC 6.1.1.11), encoded by serS [NT01CX_0848] or MetaCyc_GH98_2409_MONOMER.
- H(+) + ATP + L-serine + tRNA(Sec) <-> diphosphate(3-) + AMP + L-seryl-tRNA(Sec) in the intracellular. L-serine:tRNASec ligase (AMP-forming) (EC 6.1.1.11), encoded by serS [NT01CX_0848] or MetaCyc_GH98_2409_MONOMER.
- H(+) + diphosphate(3-) + AMP + L-valyl-tRNA(Val) <-> L-valine zwitterion + ATP + tRNA(Val) in the intracellular. L-Valine:tRNAVal ligase (AMP-forming) (EC 6.1.1.9), encoded by NT01CX_RS04235 [NT01CX_1727] or MetaCyc_GH98_859_MONOMER.
- H(+) + diphosphate(3-) + AMP + Ala-tRNA(Ala) <-> ATP + L-alanine zwitterion + tRNA(Ala) in the intracellular. L-Alanine:tRNA(Ala) ligase (AMP-forming) (EC 6.1.1.7), encoded by alaS [NT01CX_2280] or MetaCyc_GH98_1412_MONOMER.
- H(+) + ATP + L-lysinium(1+) + MNXM95609 <-> diphosphate(3-) + AMP + L-lysyl-tRNA(Lys) in the intracellular. L-Lysine:tRNALys ligase (AMP-forming) (EC 6.1.1.6), encoded by lysS [NT01CX_1046] or MetaCyc_GH98_179_MONOMER.
- H(+) + diphosphate(3-) + AMP + Leu-tRNA(Leu) <-> L-leucine zwitterion + ATP + tRNA(Leu) in the intracellular. L-Leucine:tRNA(Leu) ligase (AMP-forming) (EC 6.1.1.4), encoded by leuS [NT01CX_1372] or MetaCyc_GH98_504_MONOMER.
- H(+) + diphosphate(3-) + AMP + L-threonyl-tRNA(Thr) <-> L-threonine zwitterion + ATP + tRNA(Thr) in the intracellular. L-Threonine:tRNA(Thr) ligase (AMP-forming) (EC 6.1.1.3), encoded by thrS [NT01CX_1760] or MetaCyc_GH98_892_MONOMER.
- H(+) + diphosphate(3-) + AMP + L-tryptophyl-tRNA(Trp) <-> ATP + tRNA(Trp) + L-tryptophan zwitterion in the intracellular. L-Tryptophan -tRNA(Trp) ligase (AMP-forming) (EC 6.1.1.2), encoded by trpS [NT01CX_1355] or MetaCyc_GH98_487_MONOMER.
- H(+) + diphosphate(3-) + AMP + L-tyrosyl-tRNA(Tyr) <-> ATP + L-tyrosine zwitterion + tRNA(Tyr) in the intracellular. L-Tyrosine:tRNA(Tyr) ligase (AMP-forming) (EC 6.1.1.1), encoded by tyrS [NT01CX_1364] or MetaCyc_GH98_496_MONOMER.
- H(+) + diphosphate(3-) + AMP + L-prolyl-tRNA(Pro) <-> L-proline + ATP + tRNA(Pro) in the intracellular. L-proline:tRNA(Pro) ligase (AMP-forming) (EC 6.1.1.15), encoded by proS [NT01CX_0337] or MetaCyc_GH98_1902_MONOMER.